One subsystem of AGORA2 Escherichia coli P0299438 2, a genome-scale metabolic model of Escherichia coli P0299438 2, version 2.01: 191 reactions and 27 genes (part 1 of 2).

1. 14-methyl-hexa-decanoyl-ACP[acyl-carrier-protein] transferase, EC 2.3.1.180
   14-methyl-hexa-decanoyl-ACP + CoA <=> acyl carrier protein + fa12coa,Anteiso-C17:0 CoA Anteisoheptadecanoyl-CoA  (cytosol)
   Genes: ECP02994382_RS04565
   MetaNetX MNXR53361

2. 2-methylbutanoyl-CoA[acyl-carrier-protein] transferase, EC 2.3.1.180
   2-methylbutanoyl-CoA(4-) + acyl carrier protein <=> 2-methylbutanoyl-ACP,2-methylbutyryl-ACP + CoA  (cytosol)
   Genes: ECP02994382_RS04565
   MetaNetX MNXR53357

3. 12-methyl-tetra-decanoyl-ACP[acyl-carrier-protein] transferase, EC 2.3.1.180
   12-methyl-tetra-decanoyl-ACP + CoA <=> acyl carrier protein + fa4coa,Anteiso-C15:0 CoA Anteisopentadecanoyl-CoA  (cytosol)
   Genes: ECP02994382_RS04565
   MetaNetX MNXR53360

4. 2-methylpropionyl-CoA[acyl-carrier-protein] transferase, EC 2.3.1.180
   acyl carrier protein + isobutyryl-CoA(4-) <=> 2-methylpropionyl-ACP,isobutyryl-ACP + CoA  (cytosol)
   Genes: ECP02994382_RS04565
   MetaNetX MNXR53359

5. 14-methyl-pentadecanoyl-ACP[acyl-carrier-protein] transferase, EC 2.3.1.180
   14-methyl-pentadecanoyl-ACP + CoA <=> acyl carrier protein + fa6coa,Iso-C16:0 CoA Isohexadecanoyl-CoA  (cytosol)
   Genes: ECP02994382_RS04565
   MetaNetX MNXR53365

6. 15-methyl-hexa-decanoyl-ACP[acyl-carrier-protein] transferase, EC 2.3.1.180
   15-methyl-hexa-decanoyl-ACP + CoA <=> acyl carrier protein + fa11coa, Iso-C17:0 CoA Isoheptadecanoyl-CoA  (cytosol)
   Genes: ECP02994382_RS04565
   MetaNetX MNXR53363

7. 13-methyl-tetra-decanoyl-ACP[acyl-carrier-protein] transferase, EC 2.3.1.180
   13-methyl-tetra-decanoyl-ACP + CoA <=> acyl carrier protein + fa3coa,Iso-C15:0 CoA Isopentadecanoyl-CoA  (cytosol)
   Genes: ECP02994382_RS04565
   MetaNetX MNXR53362

8. 12-methyl-tridecanoyl-ACP[acyl-carrier-protein] transferase, EC 2.3.1.180
   12-methyl-tridecanoyl-ACP + CoA <=> acyl carrier protein + fa1coa,Iso-C14:0 CoA Isotetradecanoyl-CoA  (cytosol)
   Genes: ECP02994382_RS04565
   MetaNetX MNXR53364

9. 3-methylbutanoyl-CoA[acyl-carrier-protein] transferase, EC 2.3.1.180
   acyl carrier protein + Isovaleryl-CoA <=> 3-methylbutanoyl-ACP,isovaleryl-ACP + CoA  (cytosol)
   Genes: ECP02994382_RS04565
   MetaNetX MNXR53358

10. hexadecanoyl-ACP[acyl-carrier-protein] transferase, EC 2.3.1.180
   CoA + Palmitoyl-ACP (n-C16:0ACP) <=> acyl carrier protein + Palmitoyl-CoA (n-C16:0CoA)  (cytosol)
   Genes: ECP02994382_RS04565
   MetaNetX MNXR78083

11. stearyl-ACP[acyl-carrier-protein] transferase, EC 2.3.1.180
   CoA + Octadecanoyl-ACP (n-C18:0ACP) <=> acyl carrier protein + Stearoyl-CoA (n-C18:0CoA)  (cytosol)
   Genes: ECP02994382_RS04565
   MetaNetX MNXR53368

12. tetradecanoyl-ACP[acyl-carrier-protein] transferase, EC 2.3.1.180
   CoA + Myristoyl-ACP (n-C14:0ACP) <=> acyl carrier protein + Tetradecanoyl-CoA (n-C14:0CoA)  (cytosol)
   Genes: ECP02994382_RS04565
   MetaNetX MNXR53366

13. myristoyl-1-acylglycerol-3-phosphate O-acyltransferase, EC 2.3.1.51
   1-tetradecanoyl-sn-glycerol 3-phosphate + Tetradecanoyl-CoA (n-C14:0CoA) => CoA + 1,2-ditetradecanoyl-sn-glycerol 3-phosphate  (cytosol)
   Genes: ECP02994382_RS15820
   MetaNetX MNXR94333

14. CDP-diacylglycerol synthetase (n-C14:0), EC 2.7.7.41
   CTP + H+ + 1,2-ditetradecanoyl-sn-glycerol 3-phosphate => CDP-1,2-ditetradecanoylglycerol + Diphosphate  (cytosol)
   Genes: ECP02994382_RS24180
   MetaNetX MNXR82152

15. CDP-Diacylglycerol pyrophostatase (n-C14:0), EC 3.6.1.26
   CDP-1,2-ditetradecanoylglycerol + H2O => CMP + 2 H+ + 1,2-ditetradecanoyl-sn-glycerol 3-phosphate  (cytosol)
   Genes: ECP02994382_RS20800
   MetaNetX MNXR81884

16. Phosphatidylglycerol synthase (n-C14:0), EC 2.7.8.5
   CDP-1,2-ditetradecanoylglycerol + Glycerol 3-phosphate => CMP + H+ + Phosphatidylglycerophosphate (ditetradecanoyl, n-C14:0)  (cytosol)
   Genes: ECP02994382_RS09220
   MetaNetX MNXR69693

17. phosphatidylglycerol phosphate phosphatase (n-C14:0), EC 3.1.3.27
   H2O + Phosphatidylglycerophosphate (ditetradecanoyl, n-C14:0) => Phosphatidylglycerol (ditetradecanoyl, n-C14:0) + phosphate  (cytosol)
   Genes: ECP02994382_RS06350 or ECP02994382_RS02100
   MetaNetX MNXR94243

18. myristoyl-cardiolipin synthase, EC 2.7.8.-
   2 Phosphatidylglycerol (ditetradecanoyl, n-C14:0) <=> cardiolipin (tetratetradecanoyl, n-C14:0) + Glycerol  (cytosol)
   Genes: ECP02994382_RS02975 or ECP02994382_RS05260
   MetaNetX MNXR94338

19. palmitoyl-cardiolipin synthase, EC 2.7.8.-
   2 Phosphatidylglycerol (dihexadecanoyl, n-C16:0) <=> cardiolipin (tetrahexadecanoyl, n-C16:0) + Glycerol  (cytosol)
   Genes: ECP02994382_RS05260 or ECP02994382_RS02975
   MetaNetX MNXR80553

20. stearoyl-cardiolipin synthase, EC 2.7.8.-
   2 Phosphatidylglycerol (dioctadecanoyl, n-C18:0) <=> cardiolipin (tetraoctadecanoyl, n-C18:0) + Glycerol  (cytosol)
   Genes: ECP02994382_RS02975 or ECP02994382_RS05260
   MetaNetX MNXR80555

21. anteisopentadecanoyl-cardiolipin synthase, EC 2.7.8.-
   2 Phosphatidylglycerol (12-methyl-tetradecanoyl, anteiso-C15) <=> cardiolipin (12-methyl-tetradecanoyl, anteiso-C15) + Glycerol  (cytosol)
   Genes: ECP02994382_RS02975 or ECP02994382_RS05260
   MetaNetX MNXR80560

22. anteisoheptadecanoyl-cardiolipin synthase, EC 2.7.8.-
   2 Phosphatidylglycerol (14-methyl-hexadecanoyl, anteiso-C17) <=> cardiolipin (14-methyl-hexadecanoyl, anteiso-C17) + Glycerol  (cytosol)
   Genes: ECP02994382_RS02975 or ECP02994382_RS05260
   MetaNetX MNXR80557

23. isotetradecanoyl-cardiolipin synthase, EC 2.7.8.-
   2 Phosphatidylglycerol (12-methyltridecanoyl, iso-C14) <=> cardiolipin (12-methyl-tridecanoyl, iso-C14) + Glycerol  (cytosol)
   Genes: ECP02994382_RS02975 or ECP02994382_RS05260
   MetaNetX MNXR80558

24. isopentadecanoyl-cardiolipin synthase, EC 2.7.8.-
   2 Phosphatidylglycerol (13-methyltetradecanoyl, iso-C15) <=> cardiolipin (13-methyl-tetradecanoyl, iso-C15) + Glycerol  (cytosol)
   Genes: ECP02994382_RS02975 or ECP02994382_RS05260
   MetaNetX MNXR80559

25. isohexadecanoyl-cardiolipin synthase, EC 2.7.8.-
   2 Phosphatidylglycerol (14-methylpentadecanoyl, iso-C16) <=> cardiolipin (14-methyl-pentadecanoyl, iso-C16) + Glycerol  (cytosol)
   Genes: ECP02994382_RS02975 or ECP02994382_RS05260
   MetaNetX MNXR80561

26. isoheptadecanoyl-cardiolipin synthase, EC 2.7.8.-
   2 Phosphatidylglycerol (15-methyl-hexadecanoyl, iso-C17) <=> cardiolipin (15-methyl-hexadecanoyl, iso-C17) + Glycerol  (cytosol)
   Genes: ECP02994382_RS05260 or ECP02994382_RS02975
   MetaNetX MNXR80556

27. Glycerol dehydrogenase, EC 1.1.1.6
   Glycerol + NAD+ => glycerone + H+ + NADH  (cytosol)
   Genes: ECP02994382_RS01145 or ECP02994382_RS20945
   MetaNetX MNXR69172

28. Glycerol Kinase, EC 2.7.1.30
   ATP + Glycerol => ADP + Glycerol 3-phosphate + H+  (cytosol)
   Genes: ECP02994382_RS20840
   Rhea 21647; KEGG R00847; MetaNetX MNXR100348

29. glycerol-3-phosphate acyltransferase (C12:0), EC 2.3.1.15
   Dodecanoyl-ACP (n-C12:0ACP) + Glycerol 3-phosphate => 1-acyl-sn-glycerol 3-phosphate(2-) + acyl carrier protein  (cytosol)
   Genes: ECP02994382_RS21485 or (ECP02994382_RS16050 and ECP02994382_RS04555)
   MetaNetX MNXR55513

30. 1-tetradecanoyl-sn-glycerol 3-phosphate O-acyltransferase (n-C12:0), EC 2.3.1.51
   1-acyl-sn-glycerol 3-phosphate(2-) + Dodecanoyl-ACP (n-C12:0ACP) => acyl carrier protein + 1,2-didodecanoyl-sn-glycerol 3-phosphate  (cytosol)
   Genes: ECP02994382_RS15820
   MetaNetX MNXR68311

31. CDP-diacylglycerol synthetase (n-C12:0), EC 2.7.7.41
   CTP + H+ + 1,2-didodecanoyl-sn-glycerol 3-phosphate => CDP-1,2-didodecanoylglycerol + Diphosphate  (cytosol)
   Genes: ECP02994382_RS24180
   MetaNetX MNXR68647

32. CDP-Diacylglycerol pyrophostatase (n-C12:0), EC 3.6.1.26
   CDP-1,2-didodecanoylglycerol + H2O => CMP + 2 H+ + 1,2-didodecanoyl-sn-glycerol 3-phosphate  (cytosol)
   Genes: ECP02994382_RS20800
   MetaNetX MNXR68488

33. Phosphatidylglycerol synthase (n-C12:0), EC 2.7.8.5
   CDP-1,2-didodecanoylglycerol + Glycerol 3-phosphate => CMP + H+ + Phosphatidylglycerophosphate (didodecanoyl, n-C12:0)  (cytosol)
   Genes: ECP02994382_RS09220
   MetaNetX MNXR69692

34. phosphatidylglycerol phosphate phosphatase (n-C14:0), EC 3.1.3.27
   H2O + Phosphatidylglycerophosphate (didodecanoyl, n-C12:0) => Phosphatidylglycerol (didodecanoyl, n-C12:0) + phosphate  (cytosol)
   Genes: ECP02994382_RS06350 or ECP02994382_RS02100
   MetaNetX MNXR69680

35. Phosphatidylserine syntase (n-C12:0), EC 2.7.8.8
   CDP-1,2-didodecanoylglycerol + L-serine => CMP + H+ + phosphatidylserine (didodecanoyl, n-C12:0)  (cytosol)
   Genes: ECP02994382_RS13485
   MetaNetX MNXR69812

36. Phosphatidylserine decarboxylase (n-C12:0), EC 4.1.1.65
   H+ + phosphatidylserine (didodecanoyl, n-C12:0) => CO2 + phosphatidylethanolamine (didodecanoyl, n-C12:0)  (cytosol)
   Genes: ECP02994382_RS22220
   MetaNetX MNXR84034

37. Lysophospholipase L1 (2-acylglycerophosphotidate, n-C12:0), EC 3.1.1.5
   1-acyl-sn-glycerol 3-phosphate(2-) + H2O => laurate + Glycerol 3-phosphate + H+  (cytosol)
   Genes: ECP02994382_RS20280
   MetaNetX MNXR3269

38. glycerol-3-phosphate acyltransferase (C14:0), EC 2.3.1.15
   Glycerol 3-phosphate + Myristoyl-ACP (n-C14:0ACP) => 1-tetradecanoyl-sn-glycerol 3-phosphate + acyl carrier protein  (cytosol)
   Genes: ECP02994382_RS21485 or (ECP02994382_RS04555 and ECP02994382_RS16050)
   MetaNetX MNXR69065

39. 1-tetradecanoyl-sn-glycerol 3-phosphate O-acyltransferase (n-C14:0), EC 2.3.1.51
   1-tetradecanoyl-sn-glycerol 3-phosphate + Myristoyl-ACP (n-C14:0ACP) => acyl carrier protein + 1,2-ditetradecanoyl-sn-glycerol 3-phosphate  (cytosol)
   Genes: ECP02994382_RS15820
   MetaNetX MNXR81582

40. Lysophospholipase L1 (2-acylglycerophosphotidate, n-C14:0), EC 3.1.1.5
   1-tetradecanoyl-sn-glycerol 3-phosphate + H2O => Glycerol 3-phosphate + H+ + tetradecanoate (n-C14:0)  (cytosol)
   Genes: ECP02994382_RS20280
   MetaNetX MNXR3270

41. glycerol-3-phosphate acyltransferase (C14:1), EC 2.3.1.15
   Glycerol 3-phosphate + cis-tetradec-7-enoyl-[acyl-carrier protein] (n-C14:1) => 1-tetradec-7-enoyl-sn-glycerol 3-phosphate + acyl carrier protein  (cytosol)
   Genes: ECP02994382_RS21485 or (ECP02994382_RS16050 and ECP02994382_RS04555)
   MetaNetX MNXR69066

42. 1-tetradec-7-enoyl-sn-glycerol 3-phosphate O-acyltransferase (n-C14:1), EC 2.3.1.51
   1-tetradec-7-enoyl-sn-glycerol 3-phosphate + cis-tetradec-7-enoyl-[acyl-carrier protein] (n-C14:1) => acyl carrier protein + 1,2-ditetradec-7-enoyl-sn-glycerol 3-phosphate  (cytosol)
   Genes: ECP02994382_RS15820
   MetaNetX MNXR68313

43. CDP-diacylglycerol synthetase (n-C14:1), EC 2.7.7.41
   CTP + H+ + 1,2-ditetradec-7-enoyl-sn-glycerol 3-phosphate => CDP-1,2-ditetradec-7-enoylglycerol + Diphosphate  (cytosol)
   Genes: ECP02994382_RS24180
   MetaNetX MNXR68649

44. CDP-Diacylglycerol pyrophostatase (n-C14:1), EC 3.6.1.26
   CDP-1,2-ditetradec-7-enoylglycerol + H2O => CMP + 2 H+ + 1,2-ditetradec-7-enoyl-sn-glycerol 3-phosphate  (cytosol)
   Genes: ECP02994382_RS20800
   MetaNetX MNXR68490

45. Phosphatidylglycerol synthase (n-C14:1), EC 2.7.8.5
   CDP-1,2-ditetradec-7-enoylglycerol + Glycerol 3-phosphate => CMP + H+ + Phosphatidylglycerophosphate (ditetradec-7-enoyl, n-C14:1)  (cytosol)
   Genes: ECP02994382_RS09220
   MetaNetX MNXR69694

46. phosphatidylglycerol phosphate phosphatase (n-C14:1), EC 3.1.3.27
   H2O + Phosphatidylglycerophosphate (ditetradec-7-enoyl, n-C14:1) => Phosphatidylglycerol (ditetradec-7-enoyl, n-C14:1) + phosphate  (cytosol)
   Genes: ECP02994382_RS06350 or ECP02994382_RS02100
   MetaNetX MNXR94244

47. Phosphatidylserine syntase (n-C14:1), EC 2.7.8.8
   CDP-1,2-ditetradec-7-enoylglycerol + L-serine => CMP + H+ + phosphatidylserine (ditetradec-7-enoyl, n-C14:1)  (cytosol)
   Genes: ECP02994382_RS13485
   MetaNetX MNXR69814

48. Phosphatidylserine decarboxylase (n-C14:1), EC 4.1.1.65
   H+ + phosphatidylserine (ditetradec-7-enoyl, n-C14:1) => CO2 + phosphatidylethanolamine (ditetradec-7-enoyl, n-C14:1)  (cytosol)
   Genes: ECP02994382_RS22220
   MetaNetX MNXR94266

49. Lysophospholipase L1 (2-acylglycerophosphotidate, n-C14:1), EC 3.1.1.5
   1-tetradec-7-enoyl-sn-glycerol 3-phosphate + H2O => Glycerol 3-phosphate + H+ + tetradecenoate (n-C14:1)  (cytosol)
   Genes: ECP02994382_RS20280
   MetaNetX MNXR69333

50. glycerol-3-phosphate acyltransferase (C16:0), EC 2.3.1.15
   Glycerol 3-phosphate + Palmitoyl-ACP (n-C16:0ACP) => 1-hexadecanoyl-sn-glycerol 3-phosphate + acyl carrier protein  (cytosol)
   Genes: ECP02994382_RS21485 or (ECP02994382_RS16050 and ECP02994382_RS04555)
   MetaNetX MNXR69067

51. palmitoyl-1-acylglycerol-3-phosphate O-acyltransferase, EC 2.3.1.51
   1-hexadecanoyl-sn-glycerol 3-phosphate + Palmitoyl-CoA (n-C16:0CoA) => CoA + 1,2-dihexadecanoyl-sn-glycerol 3-phosphate  (cytosol)
   Genes: ECP02994382_RS15820
   MetaNetX MNXR94332

52. CDP-diacylglycerol synthetase (n-C16:0), EC 2.7.7.41
   CTP + H+ + 1,2-dihexadecanoyl-sn-glycerol 3-phosphate => CDP-1,2-dihexadecanoylglycerol + Diphosphate  (cytosol)
   Genes: ECP02994382_RS24180
   MetaNetX MNXR82153

53. CDP-Diacylglycerol pyrophostatase (n-C16:0), EC 3.6.1.26
   CDP-1,2-dihexadecanoylglycerol + H2O => CMP + 2 H+ + 1,2-dihexadecanoyl-sn-glycerol 3-phosphate  (cytosol)
   Genes: ECP02994382_RS20800
   MetaNetX MNXR81885

54. Phosphatidylglycerol synthase (n-C16:0), EC 2.7.8.5
   CDP-1,2-dihexadecanoylglycerol + Glycerol 3-phosphate => CMP + H+ + Phosphatidylglycerophosphate (dihexadecanoyl, n-C16:0)  (cytosol)
   Genes: ECP02994382_RS09220
   MetaNetX MNXR69695

55. phosphatidylglycerol phosphate phosphatase (n-C16:0), EC 3.1.3.27
   H2O + Phosphatidylglycerophosphate (dihexadecanoyl, n-C16:0) => Phosphatidylglycerol (dihexadecanoyl, n-C16:0) + phosphate  (cytosol)
   Genes: ECP02994382_RS06350 or ECP02994382_RS02100
   MetaNetX MNXR69683

56. Phosphatidylserine syntase (n-C16:0), EC 2.7.8.8
   CDP-1,2-dihexadecanoylglycerol + L-serine => CMP + H+ + phosphatidylserine (dihexadecanoyl, n-C16:0)  (cytosol)
   Genes: ECP02994382_RS13485
   MetaNetX MNXR69815

57. Phosphatidylserine decarboxylase (n-C16:0), EC 4.1.1.65
   H+ + phosphatidylserine (dihexadecanoyl, n-C16:0) => CO2 + phosphatidylethanolamine (dihexadecanoyl, n-C16:0)  (cytosol)
   Genes: ECP02994382_RS22220
   MetaNetX MNXR69804

58. 1-hexadecanoyl-sn-glycerol 3-phosphate O-acyltransferase (n-C16:0), EC 2.3.1.51
   1-hexadecanoyl-sn-glycerol 3-phosphate + Palmitoyl-ACP (n-C16:0ACP) => acyl carrier protein + 1,2-dihexadecanoyl-sn-glycerol 3-phosphate  (cytosol)
   Genes: ECP02994382_RS15820
   MetaNetX MNXR81583

59. Lysophospholipase L1 (2-acylglycerophosphotidate, n-C16:0), EC 3.1.1.5
   1-hexadecanoyl-sn-glycerol 3-phosphate + H2O => Glycerol 3-phosphate + H+ + Hexadecanoate (n-C16:0)  (cytosol)
   Genes: ECP02994382_RS20280
   MetaNetX MNXR69334

60. glycerol-3-phosphate acyltransferase (C16:1), EC 2.3.1.15
   Glycerol 3-phosphate + cis-hexadec-9-enoyl-[acyl-carrier protein] (n-C16:1) => 1-hexadec-9-enoyl-sn-glycerol 3-phosphate + acyl carrier protein  (cytosol)
   Genes: ECP02994382_RS21485 or (ECP02994382_RS16050 and ECP02994382_RS04555)
   MetaNetX MNXR82925

61. 1-hexadec-7-enoyl-sn-glycerol 3-phosphate O-acyltransferase (n-C16:1), EC 2.3.1.51
   1-hexadec-9-enoyl-sn-glycerol 3-phosphate + cis-hexadec-9-enoyl-[acyl-carrier protein] (n-C16:1) => acyl carrier protein + 1,2-dihexadec-9-enoyl-sn-glycerol 3-phosphate  (cytosol)
   Genes: ECP02994382_RS15820
   MetaNetX MNXR81585

62. CDP-diacylglycerol synthetase (n-C16:1), EC 2.7.7.41
   CTP + H+ + 1,2-dihexadec-9-enoyl-sn-glycerol 3-phosphate => CDP-1,2-dihexadec-9-enoylglycerol + Diphosphate  (cytosol)
   Genes: ECP02994382_RS24180
   MetaNetX MNXR68652

63. CDP-Diacylglycerol pyrophostatase (n-C16:1), EC 3.6.1.26
   CDP-1,2-dihexadec-9-enoylglycerol + H2O => CMP + 2 H+ + 1,2-dihexadec-9-enoyl-sn-glycerol 3-phosphate  (cytosol)
   Genes: ECP02994382_RS20800
   MetaNetX MNXR68493

64. Phosphatidylglycerol synthase (n-C16:1), EC 2.7.8.5
   CDP-1,2-dihexadec-9-enoylglycerol + Glycerol 3-phosphate => CMP + H+ + Phosphatidylglycerophosphate (dihexadec-9-enoyl, n-C16:1)  (cytosol)
   Genes: ECP02994382_RS09220
   MetaNetX MNXR69697

65. phosphatidylglycerol phosphate phosphatase (n-C16:1), EC 3.1.3.27
   H2O + Phosphatidylglycerophosphate (dihexadec-9-enoyl, n-C16:1) => Phosphatidylglycerol (dihexadec-9-enoyl, n-C16:1) + phosphate  (cytosol)
   Genes: ECP02994382_RS06350 or ECP02994382_RS02100
   MetaNetX MNXR69685

66. Phosphatidylserine syntase (n-C16:1), EC 2.7.8.8
   CDP-1,2-dihexadec-9-enoylglycerol + L-serine => CMP + H+ + phosphatidylserine (dihexadec-9-enoyl, n-C16:1)  (cytosol)
   Genes: ECP02994382_RS13485
   MetaNetX MNXR69816

67. Phosphatidylserine decarboxylase (n-C16:1), EC 4.1.1.65
   H+ + phosphatidylserine (dihexadec-9-enoyl, n-C16:1) => CO2 + phosphatidylethanolamine (dihexadec-9enoyl, n-C16:1)  (cytosol)
   Genes: ECP02994382_RS22220
   MetaNetX MNXR84036

68. Lysophospholipase L1 (2-acylglycerophosphotidate, n-C16:1), EC 3.1.1.5
   1-hexadec-9-enoyl-sn-glycerol 3-phosphate + H2O => Glycerol 3-phosphate + H+ + Hexadecenoate (n-C16:1)  (cytosol)
   Genes: ECP02994382_RS20280
   MetaNetX MNXR80380

69. glycerol-3-phosphate acyltransferase (C18:0), EC 2.3.1.15
   Glycerol 3-phosphate + Octadecanoyl-ACP (n-C18:0ACP) => 1-octadecanoyl-sn-glycerol 3-phosphate + acyl carrier protein  (cytosol)
   Genes: ECP02994382_RS21485 or (ECP02994382_RS16050 and ECP02994382_RS04555)
   MetaNetX MNXR82926

70. stearoyl-1-acylglycerol-3-phosphate O-acyltransferase, EC 2.3.1.51
   1-octadecanoyl-sn-glycerol 3-phosphate + Stearoyl-CoA (n-C18:0CoA) => CoA + 1,2-dioctadecanoyl-sn-glycerol 3-phosphate  (cytosol)
   Genes: ECP02994382_RS15820
   MetaNetX MNXR94334

71. CDP-diacylglycerol synthetase (n-C18:0), EC 2.7.7.41
   CTP + H+ + 1,2-dioctadecanoyl-sn-glycerol 3-phosphate => CDP-1,2-dioctadecanoylglycerol + Diphosphate  (cytosol)
   Genes: ECP02994382_RS24180
   MetaNetX MNXR82154

72. CDP-Diacylglycerol pyrophostatase (n-C18:0), EC 3.6.1.26
   CDP-1,2-dioctadecanoylglycerol + H2O => CMP + 2 H+ + 1,2-dioctadecanoyl-sn-glycerol 3-phosphate  (cytosol)
   Genes: ECP02994382_RS20800
   MetaNetX MNXR81886

73. Phosphatidylglycerol synthase (n-C18:0), EC 2.7.8.5
   CDP-1,2-dioctadecanoylglycerol + Glycerol 3-phosphate => CMP + H+ + Phosphatidylglycerophosphate (dioctadecanoyl, n-C18:0)  (cytosol)
   Genes: ECP02994382_RS09220
   MetaNetX MNXR69698

74. phosphatidylglycerol phosphate phosphatase (n-C18:0), EC 3.1.3.27
   H2O + Phosphatidylglycerophosphate (dioctadecanoyl, n-C18:0) => Phosphatidylglycerol (dioctadecanoyl, n-C18:0) + phosphate  (cytosol)
   Genes: ECP02994382_RS06350 or ECP02994382_RS02100
   MetaNetX MNXR69686

75. Phosphatidylserine syntase (n-C18:0), EC 2.7.8.8
   CDP-1,2-dioctadecanoylglycerol + L-serine => CMP + H+ + phosphatidylserine (dioctadecanoyl, n-C18:0)  (cytosol)
   Genes: ECP02994382_RS13485
   MetaNetX MNXR69817

76. Phosphatidylserine decarboxylase (n-C18:0), EC 4.1.1.65
   H+ + phosphatidylserine (dioctadecanoyl, n-C18:0) => CO2 + phosphatidylethanolamine (dioctadecanoyl, n-C18:0)  (cytosol)
   Genes: ECP02994382_RS22220
   MetaNetX MNXR69806

77. 1-octadecanoyl-sn-glycerol 3-phosphate O-acyltransferase (n-C18:0), EC 2.3.1.51
   1-octadecanoyl-sn-glycerol 3-phosphate + Octadecanoyl-ACP (n-C18:0ACP) => acyl carrier protein + 1,2-dioctadecanoyl-sn-glycerol 3-phosphate  (cytosol)
   Genes: ECP02994382_RS15820
   MetaNetX MNXR81586

78. Lysophospholipase L1 (2-acylglycerophosphotidate, n-C18:0), EC 3.1.1.5
   1-octadecanoyl-sn-glycerol 3-phosphate + H2O => Glycerol 3-phosphate + H+ + octadecanoate (n-C18:0)  (cytosol)
   Genes: ECP02994382_RS20280
   MetaNetX MNXR69336

79. glycerol-3-phosphate acyltransferase (C18:1), EC 2.3.1.15
   Glycerol 3-phosphate + cis-octadec-11-enoyl-[acyl-carrier protein] (n-C18:1) => 1-octadec-11-enoyl-sn-glycerol 3-phosphate + acyl carrier protein  (cytosol)
   Genes: ECP02994382_RS21485 or (ECP02994382_RS04555 and ECP02994382_RS16050)
   MetaNetX MNXR82928

80. 1-octadec-7-enoyl-sn-glycerol 3-phosphate O-acyltransferase (n-C18:1), EC 2.3.1.51
   1-octadec-11-enoyl-sn-glycerol 3-phosphate + cis-octadec-11-enoyl-[acyl-carrier protein] (n-C18:1) => acyl carrier protein + 1,2-dioctadec-11-enoyl-sn-glycerol 3-phosphate  (cytosol)
   Genes: ECP02994382_RS15820
   MetaNetX MNXR81588

81. CDP-diacylglycerol synthetase (n-C18:1), EC 2.7.7.41
   CTP + H+ + 1,2-dioctadec-11-enoyl-sn-glycerol 3-phosphate => CDP-1,2-dioctadec-11-enoylglycerol + Diphosphate  (cytosol)
   Genes: ECP02994382_RS24180
   MetaNetX MNXR68654

82. CDP-Diacylglycerol pyrophostatase (n-C18:1), EC 3.6.1.26
   CDP-1,2-dioctadec-11-enoylglycerol + H2O => CMP + 2 H+ + 1,2-dioctadec-11-enoyl-sn-glycerol 3-phosphate  (cytosol)
   Genes: ECP02994382_RS20800
   MetaNetX MNXR68495

83. Phosphatidylglycerol synthase (n-C18:1), EC 2.7.8.5
   CDP-1,2-dioctadec-11-enoylglycerol + Glycerol 3-phosphate => CMP + H+ + Phosphatidylglycerophosphate (dioctadec-11-enoyl, n-C18:1)  (cytosol)
   Genes: ECP02994382_RS09220
   MetaNetX MNXR69699

84. phosphatidylglycerol phosphate phosphatase (n-C18:1), EC 3.1.3.27
   H2O + Phosphatidylglycerophosphate (dioctadec-11-enoyl, n-C18:1) => Phosphatidylglycerol (dioctadec-11-enoyl, n-C18:1) + phosphate  (cytosol)
   Genes: ECP02994382_RS06350 or ECP02994382_RS02100
   MetaNetX MNXR69687

85. Phosphatidylserine syntase (n-C18:1), EC 2.7.8.8
   CDP-1,2-dioctadec-11-enoylglycerol + L-serine => CMP + H+ + phosphatidylserine (dioctadec-11-enoyl, n-C18:1)  (cytosol)
   Genes: ECP02994382_RS13485
   MetaNetX MNXR69818

86. Phosphatidylserine decarboxylase (n-C18:1), EC 4.1.1.65
   H+ + phosphatidylserine (dioctadec-11-enoyl, n-C18:1) => CO2 + phosphatidylethanolamine (dioctadec-11-enoyl, n-C18:1)  (cytosol)
   Genes: ECP02994382_RS22220
   MetaNetX MNXR69807

87. Lysophospholipase L1 (2-acylglycerophosphotidate, n-C18:1), EC 3.1.1.5
   1-octadec-11-enoyl-sn-glycerol 3-phosphate + H2O => Glycerol 3-phosphate + H+ + octadecenoate (n-C18:1)  (cytosol)
   Genes: ECP02994382_RS20280
   MetaNetX MNXR69337

88. anteisopentadecanoyl-glycerol-3-phosphate O-acyltransferase, EC 2.3.1.15
   fa4coa,Anteiso-C15:0 CoA Anteisopentadecanoyl-CoA + Glycerol 3-phosphate + H+ => 1-anteisopentadecanoyl-sn-glycerol 3-phosphate (12-methyl-tetradecanoyl, anteiso-C15) + CoA  (cytosol)
   Genes: ECP02994382_RS21485 or (ECP02994382_RS16050 and ECP02994382_RS04555)
   MetaNetX MNXR28666

89. anteisopentadecanoyl-1-acylglycerol-3-phosphate O-acyltransferase, EC 2.3.1.51
   1-anteisopentadecanoyl-sn-glycerol 3-phosphate (12-methyl-tetradecanoyl, anteiso-C15) + fa4coa,Anteiso-C15:0 CoA Anteisopentadecanoyl-CoA => CoA + H+ + 1,2-dianteisopentadecanoyl-sn-glycerol 3-phosphate (12-methyl-tetradecanoyl, anteiso-C15)  (cytosol)
   Genes: ECP02994382_RS15820
   MetaNetX MNXR28675

90. anteisopentadecanoyl-phosphatidate cytidylyltransferase, EC 2.7.7.41
   CTP + H+ + 1,2-dianteisopentadecanoyl-sn-glycerol 3-phosphate (12-methyl-tetradecanoyl, anteiso-C15) => CDP-1,2-dianteisopentadecanoylglycerol (12-methyl-tetradecanoyl, anteiso-C15) + Diphosphate  (cytosol)
   Genes: ECP02994382_RS24180
   MetaNetX MNXR80505

91. anteisopentadecanoyl-CDPdiacylglycerolsn-glycerol-3-phosphate 3-phosphatidyltransferase, EC 2.7.8.5
   CDP-1,2-dianteisopentadecanoylglycerol (12-methyl-tetradecanoyl, anteiso-C15) + Glycerol 3-phosphate => CMP + H+ + Phosphatidylglycerophosphate (12-methyl-tetradecanoyl, anteiso-C15)  (cytosol)
   Genes: ECP02994382_RS09220
   MetaNetX MNXR28720

92. anteisopentadecanoyl-Phosphatidylglycerophosphate phosphohydrolase, EC 3.1.3.27
   H2O + Phosphatidylglycerophosphate (12-methyl-tetradecanoyl, anteiso-C15) => Phosphatidylglycerol (12-methyl-tetradecanoyl, anteiso-C15) + phosphate  (cytosol)
   Genes: ECP02994382_RS06350 or ECP02994382_RS02100
   MetaNetX MNXR28726

93. anteisopentadecanoyl-CDPdiacylglycerol-serine O-phosphatidyltransferase, EC 2.7.8.8
   CDP-1,2-dianteisopentadecanoylglycerol (12-methyl-tetradecanoyl, anteiso-C15) + L-serine => CMP + H+ + Phosphatidylserine (12-methyl-tetradecanoyl, anteiso-C15)  (cytosol)
   Genes: ECP02994382_RS13485
   MetaNetX MNXR28687

94. anteisopentadecanoyl-phosphatidylserine decarboxylase, EC 4.1.1.65
   H+ + Phosphatidylserine (12-methyl-tetradecanoyl, anteiso-C15) => CO2 + Phosphatidylethanolamine (12-methyl-tetradecanoyl, anteiso-C15)  (cytosol)
   Genes: ECP02994382_RS22220
   MetaNetX MNXR28693

95. anteisoheptadecanoyl-glycerol-3-phosphate O-acyltransferase, EC 2.3.1.15
   fa12coa,Anteiso-C17:0 CoA Anteisoheptadecanoyl-CoA + Glycerol 3-phosphate => 1-anteisoheptadecanoyl-sn-glycerol 3-phosphate (14-methyl-hexadecanoyl, anteiso-C17) + CoA  (cytosol)
   Genes: ECP02994382_RS21485 or (ECP02994382_RS16050 and ECP02994382_RS04555)
   MetaNetX MNXR28663

96. anteisoheptadecanoyl-1-acylglycerol-3-phosphate O-acyltransferase, EC 2.3.1.51
   1-anteisoheptadecanoyl-sn-glycerol 3-phosphate (14-methyl-hexadecanoyl, anteiso-C17) + fa12coa,Anteiso-C17:0 CoA Anteisoheptadecanoyl-CoA => CoA + 1,2-dianteisoheptadecanoyl-sn-glycerol 3-phosphate (14-methyl-hexadecanoyl, anteiso-C17)  (cytosol)
   Genes: ECP02994382_RS15820
   MetaNetX MNXR28671

97. anteisoheptadecanoyl-phosphatidate cytidylyltransferase, EC 2.7.7.41
   CTP + H+ + 1,2-dianteisoheptadecanoyl-sn-glycerol 3-phosphate (14-methyl-hexadecanoyl, anteiso-C17) => CDP-1,2-dianteisoheptadecanoylglycerol (14-methyl-hexadecanoyl, anteiso-C17) + Diphosphate  (cytosol)
   Genes: ECP02994382_RS24180
   MetaNetX MNXR80502

98. anteisoheptadecanoyl-CDPdiacylglycerolsn-glycerol-3-phosphate 3-phosphatidyltransferase, EC 2.7.8.5
   CDP-1,2-dianteisoheptadecanoylglycerol (14-methyl-hexadecanoyl, anteiso-C17) + Glycerol 3-phosphate => CMP + H+ + Phosphatidylglycerophosphate (14-methyl-hexadecanoyl, anteiso-C17)  (cytosol)
   Genes: ECP02994382_RS09220
   MetaNetX MNXR28717

Subsystem: Glycerophospholipid metabolism